KBase model GCF_000253175.1: Inorganic Ion Transport and Metabolism
Organism: Yersinia enterocolitica subsp. palearctica Y11
10 reactions and 23 genes.
The model file names no subsystems; reactions are grouped by the subsystem or pathway that their identifiers have in BiGG, VMH, KEGG or MetaCyc, so a group may be only a fragment of its pathway.

1. nitrite transport in via proton symport, reversible (rxn05625_c0)
   H+ [extracellular space] + Nitrite [extracellular space] ⇌ H+ [cytosol] + Nitrite [cytosol]
   Genes: Y11_RS18860

2. Cadmium-translocating P-type ATPase (rxn05516_c0), EC 3.6.3.3, 3.6.3.46, 3.A.3.-.-
   H2O [cytosol] + ATP [cytosol] + Cd2+ [cytosol] → ADP [cytosol] + Phosphate [cytosol] + H+ [cytosol] + Cd2+ [extracellular space]
   Genes: copA

3. iron (II) transport via ABC system (rxn05555_c0)
   H2O [cytosol] + ATP [cytosol] + Fe2+ [extracellular space] → ADP [cytosol] + Phosphate [cytosol] + H+ [cytosol] + Fe2+ [cytosol]
   Genes: feoB

4. phosphate-transporting ATPase (rxn05145_c0), EC 3.6.3.27, 3.A.1.7.-, 7.3.2.1
   H2O [cytosol] + ATP [cytosol] + Phosphate [extracellular space] ⇌ ADP [cytosol] + 2 Phosphate [cytosol] + H+ [cytosol]
   Genes: pstA and pstA and pstB and pstB and pstS and Y11_RS20640 and Y11_RS09880 and pstC

5. zinc transport via ABC system (rxn05150_c0), EC 3.A.1.15.-, 7.2.2.s
   H2O [cytosol] + ATP [cytosol] + Zn2+ [extracellular space] → ADP [cytosol] + Phosphate [cytosol] + Zn2+ [cytosol] + H+ [cytosol]
   Genes: Y11_RS09540 and Y11_RS09550 and znuC and Y11_RS09545 and znuB and znuA

6. K(+)-importing ATPase (rxn10168_c0), EC 3.6.3.10, 3.6.3.12, 7.2.2.d
   H2O [cytosol] + ATP [cytosol] + K+ [extracellular space] → ADP [cytosol] + Phosphate [cytosol] + H+ [cytosol] + K+ [cytosol]
   Genes: kdpB or kdpA or kdpC

7. sulfate-transporting ATPase (rxn05153_c0), EC 3.6.3.25
   H2O [cytosol] + ATP [cytosol] + Sulfate [extracellular space] → ADP [cytosol] + Phosphate [cytosol] + Sulfate [cytosol] + H+ [cytosol]
   Genes: cysZ or (cysW and Y11_RS00285 and cysT and cysA)

8. ATP phosphohydrolase (ferric-ion-transporting) (rxn05195_c0), EC 3.6.3.30, 7.2.2.e
   H2O [cytosol] + ATP [cytosol] + fe3 [extracellular space] → ADP [cytosol] + Phosphate [cytosol] + H+ [cytosol] + fe3 [cytosol]

9. Mercury (Hg+2) ABC transporter (rxn10343_c0)
   H2O [cytosol] + ATP [cytosol] + Hg2+ [cytosol] → ADP [cytosol] + Phosphate [cytosol] + H+ [cytosol] + Hg2+ [extracellular space]
   Genes: copA

10. thiosulfate transport via ABC system (rxn05176_c0), EC 3.6.3.25, 7.3.2.d
   H2O [cytosol] + ATP [cytosol] + H2S2O3 [extracellular space] → ADP [cytosol] + Phosphate [cytosol] + H+ [cytosol] + H2S2O3 [cytosol]
   Genes: Y11_RS00285 or cysA